Propanoate metabolism in Enterococcus faecalis E1
Subsystem of AGORA2 Enterococcus faecalis E1, a genome-scale metabolic model of Enterococcus faecalis E1, version 2.01. It holds 4 reactions and 4 genes.

1. Acetoacetyl Coenzyme A:Acetate Coa-Transferase (AACOAT), EC 6.2.1.16
   Acetoacetate + ATP + CoA → Acetoacetyl-CoA + AMP + Diphosphate  (cytosol)
   Genes: UO5_RS06280 and unknown gene

2. 2-Oxobutanoate formate lyase (OBTFL), EC 2.3.1.54
   2-Oxobutanoate + CoA → Formate + Propanoyl-CoA  (cytosol)
   Genes: UO5_RS11810

3. Phosphate acetyltransferase (PTA2), EC 2.3.1.8
   phosphate + Propanoyl-CoA → CoA + Propanoyl phosphate  (cytosol)
   Genes: UO5_RS08585

4. Propionate kinase (PPAKr), EC 2.7.2.1
   ADP + Propanoyl phosphate ⇌ ATP + Propionate  (cytosol)
   Genes: UO5_RS13330

Genes: UO5_RS06280, UO5_RS11810, UO5_RS13330, UO5_RS08585